A KEGG organism pathway
Organism: Salmonella enterica subsp. enterica serovar Typhimurium 14028S (Prokaryotes > Bacteria > Enterobacteria > Salmonella)
The steps and any description are KEGG's general ones. This genome's genes are matched to them by orthology.

## Reactions
  Chloroacetic acid => Glycolate. Chloroacetic acid + H2O <=> Glycolate + Hydrochloric acid (R05287, EC 3.8.1.3). Catalysed by haloacetate dehalogenase: STM14_0388.
  trans-3-Chloro-2-propene-1-ol => trans-3-Chloroallyl aldehyde. trans-3-Chloro-2-propene-1-ol + NAD+ <=> trans-3-Chloroallyl aldehyde + NADH + H+ (R05233, EC 1.1.1.1). Catalysed by alcohol dehydrogenase: STM14_4863; S-(hydroxymethyl)glutathione dehydrogenase / alcohol dehydrogenase: STM14_1968; acetaldehyde dehydrogenase / alcohol dehydrogenase: adhE (STM14_2113); alcohol dehydrogenase, propanol-preferring: adhP (STM14_1891).
  cis-3-Chloro-2-propene-1-ol => cis-3-Chloroallyl aldehyde. cis-3-Chloro-2-propene-1-ol + NAD+ <=> cis-3-Chloroallyl aldehyde + NADH + H+ (R05234, EC 1.1.1.1). Catalysed by alcohol dehydrogenase: STM14_4863; S-(hydroxymethyl)glutathione dehydrogenase / alcohol dehydrogenase: STM14_1968; acetaldehyde dehydrogenase / alcohol dehydrogenase: adhE; alcohol dehydrogenase, propanol-preferring: adhP.

This pathway is Chloroalkane and chloroalkene degradation - Salmonella enterica subsp. enterica serovar Typhimurium 14028S.
KEGG pathway seo00625
Class: Metabolism > Xenobiotics biodegradation and metabolism
